One subsystem of 227945.7 (emmamglass/ProbioticsAndWomensHealth), a genome-scale metabolic model of Lactobacillus ultunensis: 3 reactions and 7 genes.
The model file names no subsystems; reactions are grouped by the subsystem or pathway that their identifiers have in BiGG, VMH, KEGG or MetaCyc, so a group may be only a fragment of its pathway.
Gene identifiers with a prefix, such as vir:X953_15095, appear to be sequence matches in KEGG and can belong to other species.

1. Sulfatide sulfohydrolase, EC 3.1.6.1, 3.1.6.8
   Sulfatide + H2O <=> Sulfate + Cerebroside + H+  (cytosol)
   Genes: vir:X953_15095

2. Digalactosylceramide galactohydrolase, EC 3.2.1.22
   Digalactosylceramide + H2O <=> beta D-Galactose + Cerebroside  (cytosol)
   Genes: lga:LGAS_0257 or lam:LA2_08280 or prd:F7984_12625

3. R06099, EC 3.2.1.23
   LacCer + H2O <=> alpha-D-Galactose + Glucocerebroside  (cytosol)
   Genes: lam:LA2_08360 or lrs:PX52LOC_03356 or lhe:lhv_1550

Genes: vir:X953_15095, lam:LA2_08360, lrs:PX52LOC_03356, lhe:lhv_1550, lga:LGAS_0257, lam:LA2_08280, prd:F7984_12625

Subsystem: Sphingolipid metabolism